A KEGG organism pathway
Organism: Alpha proteobacterium HIMB59 (Prokaryotes > Bacteria > Alphaproteobacteria > unclassified Pelagibacteraceae)
The steps and any description are KEGG's general ones. This genome's genes are matched to them by orthology.

Reactions:
- 1-Pyrroline-4-hydroxy-2-carboxylate => 2,5-Dioxopentanoate. 1-Pyrroline-4-hydroxy-2-carboxylate + H2O <=> 2,5-Dioxopentanoate + Ammonia (R02280, EC 3.5.4.22). Catalysed by 1-pyrroline-4-hydroxy-2-carboxylate deaminase: HIMB59_00005150.
- D-Ornithine <=> 5-Amino-2-oxopentanoic acid. D-Ornithine + 2-Oxo acid <=> 5-Amino-2-oxopentanoic acid + D-Amino acid (R02459, EC 2.6.1.21). Catalysed by D-alanine transaminase: HIMB59_00011690.
- D-Arginine <=> 5-Guanidino-2-oxopentanoate. D-Arginine + 2-Oxo acid <=> 5-Guanidino-2-oxopentanoate + D-Amino acid (R02924, EC 2.6.1.21). Catalysed by D-alanine transaminase: HIMB59_00011690.
- L-Alanine <=> D-Alanine (R00401, EC 5.1.1.1). Catalysed by alanine racemase: HIMB59_00013440.
- D-Alanine <=> Pyruvate. D-Alanine + 2-Oxoglutarate <=> Pyruvate + D-Glutamate (R01148, EC 2.6.1.21). Catalysed by D-alanine transaminase: HIMB59_00011690.
- D-Alanine => D-Alanyl-D-alanine. ATP + 2 D-Alanine <=> ADP + Orthophosphate + D-Alanyl-D-alanine (R01150, EC 6.3.2.4). Catalysed by D-alanine-D-alanine ligase: HIMB59_00000230.
- D-Alanine <=> Pyruvate. D-Amino acid + Pyruvate <=> 2-Oxo acid + D-Alanine (R01344, EC 2.6.1.21). Catalysed by D-alanine transaminase: HIMB59_00011690.
- D-Glutamine => D-Glutamate. D-Glutamine + H2O <=> D-Glutamate + Ammonia (R01579, EC 3.5.1.2). Catalysed by phosphoribosylformylglycinamidine synthase subunit PurQ / glutaminase: HIMB59_00015220.
- D-Glutamate => UDP-N-acetylmuramoyl-L-alanyl-D-glutamate. ATP + UDP-N-acetylmuramoyl-L-alanine + D-Glutamate <=> ADP + Orthophosphate + UDP-N-acetylmuramoyl-L-alanyl-D-glutamate (R02783, EC 6.3.2.9). Catalysed by UDP-N-acetylmuramoylalanine--D-glutamate ligase: HIMB59_00009710.
- D-Phenylalanine <=> Phenylpyruvate. D-Phenylalanine + 2-Oxoglutarate <=> Phenylpyruvate + D-Glutamate (R01582, EC 2.6.1.21). Catalysed by D-alanine transaminase: HIMB59_00011690.
- LL-2,6-Diaminoheptanedioate <=> meso-2,6-Diaminoheptanedioate (R02735, EC 5.1.1.7). Catalysed by diaminopimelate epimerase: HIMB59_00002960.
- meso-2,6-Diaminoheptanedioate => L-Lysine. meso-2,6-Diaminoheptanedioate <=> L-Lysine + CO2 (R00451, EC 4.1.1.20). Catalysed by diaminopimelate decarboxylase: HIMB59_00007200.
- D-Lysine => 6-Amino-2-oxohexanoate. D-Lysine + 2-Oxo acid <=> 6-Amino-2-oxohexanoate + D-Amino acid (R02851, EC 2.6.1.21). Catalysed by D-alanine transaminase: HIMB59_00011690.

Name of this pathway: D-Amino acid metabolism - Alpha proteobacterium HIMB59
KEGG pathway apc00470
Class: Metabolism > Metabolism of other amino acids
